One subsystem of EMBL GEMs Bacteroides salyersiae WAL 10018 DSM 18765 JCM 12988, a genome-scale metabolic model of Bacteroides salyersiae WAL 10018 DSM 18765 JCM 12988: 4 reactions and 4 genes.
The model file names no subsystems; reactions are grouped by the subsystem or pathway that their identifiers have in BiGG, VMH, KEGG or MetaCyc, so a group may be only a fragment of its pathway.

1. Adenylate kinase (Inorganic triphosphate), EC 2.7.4.3
   AMP + Inorganic triphosphate ⇌ ADP + Diphosphate  (cytosol)
   Genes: RB604_RS09900 [WP_005924822_1]

2. CMP deaminase, EC 3.5.4.12
   CMP + H+ + H2O → Ammonium + UMP  (cytosol)
   Genes: WP_005925233.1

3. CTP synthase  NH3, EC 6.3.4.2
   ATP + Ammonium + UTP → ADP + CTP + 2 H+ + Phosphate  (cytosol)
   Genes: pyrG [WP_005931355_1]

4. 5-Methylcytosine aminohydrolase, EC 3.5.4.1
   H+ + H2O + 5-Methylcytosine ⇌ Ammonium + Thymine  (cytosol)
   Genes: WP_005925954.1

Genes: RB604_RS09900, WP_005925233.1, pyrG, WP_005925954.1

Subsystem: Nucleotide Metabolism